One subsystem of 1196180.3 (emmamglass/PATHGENN), a genome-scale metabolic model of Listeria monocytogenes serotype 1/2a str. 02-5993: 3 reactions and 3 genes.
The model file names no subsystems; reactions are grouped by the subsystem or pathway that their identifiers have in BiGG, VMH, KEGG or MetaCyc, so a group may be only a fragment of its pathway.
Gene identifiers with a prefix, such as lmn:LM5578_1752, appear to be sequence matches in KEGG and can belong to other species.

1. UDP-N-acetylmuramate:L-alanine ligase (ADP-forming), EC 6.3.2.8
   ATP + L-Alanine + UDP-MurNAc → UDP-N-acetylmuramoyl-L-alanine + ADP + Phosphate + H+  (cytosol)
   Genes: lmn:LM5578_1752

2. UDP-N-acetylmuramoyl-L-alanine:D-glutamate ligase(ADP-forming), EC 6.3.2.9
   UDP-N-acetylmuramoyl-L-alanine + ATP + D-Glutamate → UDP-N-acetylmuramoyl-L-alanyl-D-glutamate + ADP + Phosphate + H+  (cytosol)
   Genes: lmn:LM5578_2239

3. Glutamate Racemase, EC 5.1.1.3
   L-Glutamate ⇌ D-Glutamate  (cytosol)
   Genes: lmo:lmo1237

Subsystem: D-Glutamine and D-glutamate metabolism